De Novo Triacylglycerol Biosynthesis TG(18:1(9Z)/20:5(5Z,8Z,11Z,14Z,17Z)/20:4(5Z,8Z,11Z,14Z)) (SMP0155221)

Organism: Bos taurus
Category: Metabolite Pathway / Metabolic
Propagated by homology from SMP0022522

Reactions among these elements:
1. Dihydroxyacetone phosphate + NADH => Glycerol 3-phosphate + NAD; enzyme: Glycerol-3-phosphate dehydrogenase [NAD(+)], cytoplasmic (GPD1)
2. Oleoyl-CoA + Glycerol 3-phosphate => Coenzyme A + LysoPA(18:1(9Z)/0:0); enzyme: Glycerol-3-phosphate acyltransferase (GNPAT), glycerol-3-phosphate acyltransferase
3. LysoPA(18:1(9Z)/0:0) + Eicosapentaenoyl-CoA => Coenzyme A + PA(18:1(9Z)/20:5(5Z,8Z,11Z,14Z,17Z)); enzyme: 1-Acyl-sn-glycerol-3-phosphate acyltransferase (AGPAT1)
4. PA(18:1(9Z)/20:5(5Z,8Z,11Z,14Z,17Z)) + Water => DG(18:1(9Z)/20:5(5Z,8Z,11Z,14Z,17Z)/0:0) + Phosphate; enzyme: Phosphatidate phosphatase
5. DG(18:1(9Z)/20:5(5Z,8Z,11Z,14Z,17Z)/0:0) + Arachidonyl-CoA => TG(18:1(9Z)/20:5(5Z,8Z,11Z,14Z,17Z)/20:4(5Z,8Z,11Z,14Z)) + Coenzyme A; enzyme: Diacylglycerol O-acyltransferase

Proteins:
Glycerol-3-phosphate dehydrogenase [NAD(+)], cytoplasmic (GPD1, Q5EA88)

Metabolites:
Arachidonyl-CoA; Coenzyme A; DG(18:1(9Z)/20:5(5Z,8Z,11Z,14Z,17Z)/0:0); Dihydroxyacetone phosphate; Eicosapentaenoyl-CoA; Glycerol 3-phosphate; Hydrogen Ion; LysoPA(18:1(9Z)/0:0); NAD; NADH; Oleoyl-CoA; PA(18:1(9Z)/20:5(5Z,8Z,11Z,14Z,17Z)); Phosphate; TG(18:1(9Z)/20:5(5Z,8Z,11Z,14Z,17Z)/20:4(5Z,8Z,11Z,14Z)); Water

Summary:
A triglyceride (TG, triacylglycerol, TAG, or triacylglyceride) is an ester derived from glycerol and three fatty acids. Triglycerides are the main constituents of body fat in humans and other animals, as well as vegetable fat. They are also present in the blood to enable the bidirectional transference of adipose fat and blood glucose from the liver, and are a major component of human skin oils. (Wikipedia) De novo biosynthesis of triglycerides is also known as the phosphatidic acid pathway, and it is mainly associated with the liver and adipose tissue. All membrane-localized enzymes are coloured dark green in the image. First, dihydroxyacetone phosphate (or glycerone phosphate) from glycolysis is used by the cytosolic enzyme glycerol-3-phosphate dehydrogenase [NAD(+)] to synthesize sn-glycerol 3-phosphate. Second, the mitochondrial outer membrane enzyme glycerol-3-phosphate acyltransferase esterifies an acyl-group to the sn-1 position of sn-glycerol 3-phosphate to form 1-acyl-sn-glycerol 3-phosphate (lysophosphatidic acid or LPA). The next three steps are localized to the endoplasmic reticulum membrane. The enzyme 1-acyl-sn-glycerol-3-phosphate acyltransferase converts LPA into phosphatidic acid (1,2-diacyl-sn-glycerol 3-phosphate) by esterifying an acyl-group to the sn-2 position of the glycerol backbone. Next, magnesium-dependent phosphatidate phosphatase catalyzes the conversion of phosphatidic acid into diacylglycerol. Last, the enzyme diacylglycerol O-acyltransferase synthesizes triacylglycerol from diacylglycerol and a fatty acyl-CoA.

References:
PMID 16305752, PMID 16276094, PMID 11860120, PMID 19393038, PMID 11827942, PMID 12077321